One subsystem of Post-synaptic neuron GSMM (SchroederLabWSU/ecMMU1868-TPS), a genome-scale metabolic model of Mus musculus: 135 reactions and 4 genes.

1. Tanslocation of 1-alpha,25-Dihydroxyvitamin D3 to nucleus
   Calcitriol [cytoplasm] → Calcitriol [nucleus]

2. Transport of GABA
   4-Aminobutanoate [cytoplasm] → 4-Aminobutanoate [nucleus]

3. N-acetylneuraminate nuclear import
   N-Acetylneuraminate [cytoplasm] → N-Acetylneuraminate [nucleus]

4. AMP transport via diffusion  cytosol to nucleus
   AMP [nucleus] → AMP [cytoplasm]

5. AMP transport via diffusion  cytosol to nucleus (reversible)
   AMP [cytoplasm] → AMP [nucleus]

6. ATP diffusion in nucleus
   ATP [cytoplasm] → ATP [nucleus]

7. ATP diffusion in nucleus (reversible)
   ATP [nucleus] → ATP [cytoplasm]

8. CMP-Sia nuclear export
   Cytidine-5'-Monophosphate-N-Acetyl-Beta-Neuraminate [nucleus] → Cytidine-5'-Monophosphate-N-Acetyl-Beta-Neuraminate [cytoplasm]

9. Coenzyme A transport  nuclear
   CoA [cytoplasm] → CoA [nucleus]

10. Coenzyme A transport  nuclear (reversible)
   CoA [nucleus] → CoA [cytoplasm]

11. Hydrogen peroxide nuclear transport
   Hydrogen Peroxide [cytoplasm] → Hydrogen Peroxide [nucleus]

12. Hydrogen peroxide nuclear transport (reversible)
   Hydrogen Peroxide [nucleus] → Hydrogen Peroxide [cytoplasm]

13. H2O transport  nuclear
   H2O [nucleus] → H2O [cytoplasm]

14. H2O transport  nuclear (reversible)
   H2O [cytoplasm] → H2O [nucleus]

15. HMR 1095
   H+ [cytoplasm] → H+ [nucleus]

16. HMR 1095 (reversible)
   H+ [nucleus] → H+ [cytoplasm]

17. Prostaglandin-Endoperoxide Synthase
   H+ + NADPH + Oxygen + 0.00363418 prot_Q05769 + Timnodonic Acid C20:5, N-3 → 18R-Hydroxy-5Z,8Z,11Z,14Z,16E-Eicosapentaenoic Acid + H2O + NADP+  (cytoplasm)
   Genes: Ptgs2

18. Prostaglandin-Endoperoxide Synthase
   H+ + NADPH + Oxygen + 0.0036357 prot_P22437 + Timnodonic Acid C20:5, N-3 → 18R-Hydroxy-5Z,8Z,11Z,14Z,16E-Eicosapentaenoic Acid + H2O + NADP+  (cytoplasm)
   Genes: Ptgs1

19. HMR 9674
   Diglyceride [nucleus] → Diglyceride [cytoplasm]

20. NAD transport  nuclear through pores
   NAD+ [nucleus] → NAD+ [cytoplasm]

21. NAD transport  nuclear through pores (reversible)
   NAD+ [cytoplasm] → NAD+ [nucleus]

22. Ammonia nuclear transport
   Ammonium [cytoplasm] → Ammonium [nucleus]

23. Ammonia nuclear transport (reversible)
   Ammonium [nucleus] → Ammonium [cytoplasm]

24. O2 transport (diffusion), nucleus
   Oxygen [cytoplasm] → Oxygen [nucleus]

25. O2 transport (diffusion), nucleus (reversible)
   Oxygen [nucleus] → Oxygen [cytoplasm]

26. Phosphate transport, nuclear
   Orthophosphate [nucleus] → Orthophosphate [cytoplasm]

27. Phosphate transport, nuclear (reversible)
   Orthophosphate [cytoplasm] → Orthophosphate [nucleus]

28. UDPgalactose Transport (Nuclear)
   Uridine-5'-Diphosphate-D-Galactose [cytoplasm] → Uridine-5'-Diphosphate-D-Galactose [nucleus]

29. Transport reaction
   Diphosphate [cytoplasm] → Diphosphate [nucleus]

30. Transport reaction (reversible)
   Diphosphate [nucleus] → Diphosphate [cytoplasm]

31. 35cGMP nuclear transport
   3,5-Cyclic Guanosine Monophosphate [cytoplasm] → 3,5-Cyclic Guanosine Monophosphate [nucleus]

32. 35cGMP nuclear transport (reversible)
   3,5-Cyclic Guanosine Monophosphate [nucleus] → 3,5-Cyclic Guanosine Monophosphate [cytoplasm]

33. Acetyl CoA transport  nuclear
   Acetyl Coenzyme A [cytoplasm] → Acetyl Coenzyme A [nucleus]

34. Acetyl CoA transport  nuclear (reversible)
   Acetyl Coenzyme A [nucleus] → Acetyl Coenzyme A [cytoplasm]

35. Acetylcholin transport, nuclear trhough pores
   Acetylcholine [nucleus] → Acetylcholine [cytoplasm]

36. Acetylcholin transport, nuclear trhough pores (reversible)
   Acetylcholine [cytoplasm] → Acetylcholine [nucleus]

37. Biocytin transport, nuclear
   Biocytin [cytoplasm] → Biocytin [nucleus]

38. Biocytin transport, nuclear (reversible)
   Biocytin [nucleus] → Biocytin [cytoplasm]

39. Biotin transport, nuclear
   Biotin [cytoplasm] → Biotin [nucleus]

40. Biotin transport, nuclear (reversible)
   Biotin [nucleus] → Biotin [cytoplasm]

41. Ceramide Transport Protei
   N-Acylsphingosine [cytoplasm] → N-Acylsphingosine [nucleus]

42. Ceramide Transport Protei (reversible)
   N-Acylsphingosine [nucleus] → N-Acylsphingosine [cytoplasm]

43. Choline Phosphate Intracellular Transport
   Choline Phosphate [cytoplasm] → Choline Phosphate [nucleus]

44. Choline Phosphate Intracellular Transport (reversible)
   Choline Phosphate [nucleus] → Choline Phosphate [cytoplasm]

45. Choline transport, nuclear through pores
   Choline [cytoplasm] → Choline [nucleus]

46. Choline transport, nuclear through pores (reversible)
   Choline [nucleus] → Choline [cytoplasm]

47. CTP diffusion in nucleus
   Cytidine-5'-Triphosphate [cytoplasm] → Cytidine-5'-Triphosphate [nucleus]

48. CTP diffusion in nucleus (reversible)
   Cytidine-5'-Triphosphate [nucleus] → Cytidine-5'-Triphosphate [cytoplasm]

49. Cytidine  transport in nucleus
   Cytidine [cytoplasm] → Cytidine [nucleus]

50. Cytidine  transport in nucleus (reversible)
   Cytidine [nucleus] → Cytidine [cytoplasm]

51. DATP diffusion in nucleus
   Deoxyadenosine Triphosphate [cytoplasm] → Deoxyadenosine Triphosphate [nucleus]

52. DATP diffusion in nucleus (reversible)
   Deoxyadenosine Triphosphate [nucleus] → Deoxyadenosine Triphosphate [cytoplasm]

53. DCTP diffusion in nucleus
   Deoxycytidine-5'-Triphosphate [cytoplasm] → Deoxycytidine-5'-Triphosphate [nucleus]

54. DCTP diffusion in nucleus (reversible)
   Deoxycytidine-5'-Triphosphate [nucleus] → Deoxycytidine-5'-Triphosphate [cytoplasm]

55. DGTP diffusion in nucleus
   Deoxyguanosine-5'-Triphosphate [cytoplasm] → Deoxyguanosine-5'-Triphosphate [nucleus]

56. DGTP diffusion in nucleus (reversible)
   Deoxyguanosine-5'-Triphosphate [nucleus] → Deoxyguanosine-5'-Triphosphate [cytoplasm]

57. DIDP nuclear transport
   Deoxyinosine-5'-Diphosphate [cytoplasm] → Deoxyinosine-5'-Diphosphate [nucleus]

58. DIDP nuclear transport (reversible)
   Deoxyinosine-5'-Diphosphate [nucleus] → Deoxyinosine-5'-Diphosphate [cytoplasm]

59. DITP nuclear transport
   Deoxyinosine-5'-Triphosphate [cytoplasm] → Deoxyinosine-5'-Triphosphate [nucleus]

60. DITP nuclear transport (reversible)
   Deoxyinosine-5'-Triphosphate [nucleus] → Deoxyinosine-5'-Triphosphate [cytoplasm]

61. DNAD transport, nuclear trhough pore
   Deamino-Nad+ [cytoplasm] → Deamino-Nad+ [nucleus]

62. DNAD transport, nuclear trhough pore (reversible)
   Deamino-Nad+ [nucleus] → Deamino-Nad+ [cytoplasm]

63. DTDP nuclear transport
   Deoxythymidine-5'-Diphosphate [cytoplasm] → Deoxythymidine-5'-Diphosphate [nucleus]

64. DTDP nuclear transport (reversible)
   Deoxythymidine-5'-Diphosphate [nucleus] → Deoxythymidine-5'-Diphosphate [cytoplasm]

65. DTTP diffusion in nucleus
   Deoxythymidine-5'-Triphosphate [cytoplasm] → Deoxythymidine-5'-Triphosphate [nucleus]

66. DTTP diffusion in nucleus (reversible)
   Deoxythymidine-5'-Triphosphate [nucleus] → Deoxythymidine-5'-Triphosphate [cytoplasm]

67. DUDP nuclear transport
   Deoxyuridine-5'-Diphosphate [cytoplasm] → Deoxyuridine-5'-Diphosphate [nucleus]

68. DUDP nuclear transport (reversible)
   Deoxyuridine-5'-Diphosphate [nucleus] → Deoxyuridine-5'-Diphosphate [cytoplasm]

69. DUMP nuclear transport
   Deoxyuridine-5'-Monophosphate [cytoplasm] → Deoxyuridine-5'-Monophosphate [nucleus]

70. DUMP nuclear transport (reversible)
   Deoxyuridine-5'-Monophosphate [nucleus] → Deoxyuridine-5'-Monophosphate [cytoplasm]

71. Deoxyuridine  transport in nucleus
   Deoxyuridine [cytoplasm] → Deoxyuridine [nucleus]

72. Deoxyuridine  transport in nucleus (reversible)
   Deoxyuridine [nucleus] → Deoxyuridine [cytoplasm]

73. Galactocerebroside Intracellular Transport
   D-Galactosyl-N-Acylsphingosine [cytoplasm] → D-Galactosyl-N-Acylsphingosine [nucleus]

74. Galactocerebroside Intracellular Transport (reversible)
   D-Galactosyl-N-Acylsphingosine [nucleus] → D-Galactosyl-N-Acylsphingosine [cytoplasm]

75. Transport of Gd1A
   N-Acetylneuraminosyl-D-Galactosyl-N-Acetyl-D-Galactosaminyl-(N-Acetylneuraminosyl)-D-Galactosyl-D-Glucosylceramide Dianion [cytoplasm] → N-Acetylneuraminosyl-D-Galactosyl-N-Acetyl-D-Galactosaminyl-(N-Acetylneuraminosyl)-D-Galactosyl-D-Glucosylceramide Dianion [nucleus]

76. Transport of Gd1A
   N-Acetylneuraminosyl-D-Galactosyl-N-Acetyl-D-Galactosaminyl-(N-Acetylneuraminosyl)-D-Galactosyl-D-Glucosylceramide Dianion [cytoplasm] + 0.910841 prot_standard [cytoplasm] → Gda1 Hs [nucleus]

77. Transport of Gd1A (reversible)
   Gda1 Hs [nucleus] + 0.910841 prot_standard [cytoplasm] → N-Acetylneuraminosyl-D-Galactosyl-N-Acetyl-D-Galactosaminyl-(N-Acetylneuraminosyl)-D-Galactosyl-D-Glucosylceramide Dianion [cytoplasm]

78. GMP nuclear transport
   Guanosine-5'-Monophosphate [cytoplasm] → Guanosine-5'-Monophosphate [nucleus]

79. GMP nuclear transport (reversible)
   Guanosine-5'-Monophosphate [nucleus] → Guanosine-5'-Monophosphate [cytoplasm]

80. HMR 0984
   Arachidonate [cytoplasm] → Arachidonate [nucleus]

81. HMR 0984 (reversible)
   Arachidonate [nucleus] → Arachidonate [cytoplasm]

82. HMR 6617
   Reduced Thioredoxin [cytoplasm] → Reduced Thioredoxin [nucleus]

83. HMR 6617 (reversible)
   Reduced Thioredoxin [nucleus] → Reduced Thioredoxin [cytoplasm]

84. HMR 6619
   Oxidized Thioredoxin [cytoplasm] → Oxidized Thioredoxin [nucleus]

85. HMR 6619 (reversible)
   Oxidized Thioredoxin [nucleus] → Oxidized Thioredoxin [cytoplasm]

86. HMR 8476
   Deoxycytidine [cytoplasm] + 4.68406 prot_A8VP81 [cytoplasm] → Deoxycytidine [nucleus]
   Genes: Slc29a1

87. HMR 8476 (reversible)
   Deoxycytidine [nucleus] + 4.68406 prot_A8VP81 [cytoplasm] → Deoxycytidine [cytoplasm]
   Genes: Slc29a1

88. HMR 8476
   Deoxycytidine [cytoplasm] + 1.14901 prot_A0A494BAC3 [cytoplasm] → Deoxycytidine [nucleus]
   Genes: Slc29a2

89. HMR 8476 (reversible)
   Deoxycytidine [nucleus] + 1.14901 prot_A0A494BAC3 [cytoplasm] → Deoxycytidine [cytoplasm]
   Genes: Slc29a2

90. 4-hydroxyretinoic acid transport, Nuclear
   4 Hydroxy Retinoic Acid [cytoplasm] → 4 Hydroxy Retinoic Acid [nucleus]

91. 4-hydroxyretinoic acid transport, Nuclear (reversible)
   4 Hydroxy Retinoic Acid [nucleus] → 4 Hydroxy Retinoic Acid [cytoplasm]

92. IDP nuclear transport
   Inosine-5'-Diphosphate [cytoplasm] → Inosine-5'-Diphosphate [nucleus]

93. IDP nuclear transport (reversible)
   Inosine-5'-Diphosphate [nucleus] → Inosine-5'-Diphosphate [cytoplasm]

94. ITP nuclear transport
   Iinosine-5'-Triphosphate [cytoplasm] → Iinosine-5'-Triphosphate [nucleus]

95. ITP nuclear transport (reversible)
   Iinosine-5'-Triphosphate [nucleus] → Iinosine-5'-Triphosphate [cytoplasm]

96. L-lysine transport, nuclear
   L-Lysine [cytoplasm] → L-Lysine [nucleus]

97. L-lysine transport, nuclear (reversible)
   L-Lysine [nucleus] → L-Lysine [cytoplasm]

98. Inositol 1,4-bisphosphate nuclear transport (diffusion)
   (1R,2R,3R,4R,5R,6S)-2,3,5,6-Tetrahydroxy-4-(Phosphonatooxy)Cyclohexyl Phosphate [cytoplasm] → (1R,2R,3R,4R,5R,6S)-2,3,5,6-Tetrahydroxy-4-(Phosphonatooxy)Cyclohexyl Phosphate [nucleus]

99. Inositol 1,4-bisphosphate nuclear transport (diffusion) (reversible)
   (1R,2R,3R,4R,5R,6S)-2,3,5,6-Tetrahydroxy-4-(Phosphonatooxy)Cyclohexyl Phosphate [nucleus] → (1R,2R,3R,4R,5R,6S)-2,3,5,6-Tetrahydroxy-4-(Phosphonatooxy)Cyclohexyl Phosphate [cytoplasm]

100. Inositol 1-phosphate nuclear transport (diffusion)
   1D-Myo-Inositol 1-Phosphate [cytoplasm] → 1D-Myo-Inositol 1-Phosphate [nucleus]

101. Inositol 1-phosphate nuclear transport (diffusion) (reversible)
   1D-Myo-Inositol 1-Phosphate [nucleus] → 1D-Myo-Inositol 1-Phosphate [cytoplasm]

102. Inositol hexakisphosphate nuclear transport  diffusion
   Myo-Inositol Hexakisphosphate [cytoplasm] → Myo-Inositol Hexakisphosphate [nucleus]

103. Inositol hexakisphosphate nuclear transport  diffusion (reversible)
   Myo-Inositol Hexakisphosphate [nucleus] → Myo-Inositol Hexakisphosphate [cytoplasm]

104. NICRNT transport, nuclear trhough pore
   Nicotinate D-Ribonucleotide [cytoplasm] → Nicotinate D-Ribonucleotide [nucleus]

105. NICRNT transport, nuclear trhough pore (reversible)
   Nicotinate D-Ribonucleotide [nucleus] → Nicotinate D-Ribonucleotide [cytoplasm]

106. NMN transport, nuclear trhough pore
   Nicotinamide Ribotide [cytoplasm] → Nicotinamide Ribotide [nucleus]

107. NMN transport, nuclear trhough pore (reversible)
   Nicotinamide Ribotide [nucleus] → Nicotinamide Ribotide [cytoplasm]

108. Superoxide anion transport via diffusion (nucleus)
   Superoxide [cytoplasm] → Superoxide [nucleus]

109. Superoxide anion transport via diffusion (nucleus) (reversible)
   Superoxide [nucleus] → Superoxide [cytoplasm]

110. 4-oxo-retinoic acid transport, Nuclear
   4-Oxo-13-Cis-Retinoate [cytoplasm] → 4-Oxo-13-Cis-Retinoate [nucleus]

111. 4-oxo-retinoic acid transport, Nuclear (reversible)
   4-Oxo-13-Cis-Retinoate [nucleus] → 4-Oxo-13-Cis-Retinoate [cytoplasm]

112. 13-cis-4-oxo-retinoic acid transport, Nuclear
   13-Cis-Oxo-Retinoic Acid [cytoplasm] → 13-Cis-Oxo-Retinoic Acid [nucleus]

113. 13-cis-4-oxo-retinoic acid transport, Nuclear (reversible)
   13-Cis-Oxo-Retinoic Acid [nucleus] → 13-Cis-Oxo-Retinoic Acid [cytoplasm]

114. Phosphatidylinositol 4,5-bisphosphate nuclear transport (diffusion)
   Phosphatidylinositol 4,5-Bisphosphate [cytoplasm] → Phosphatidylinositol 4,5-Bisphosphate [nucleus]

115. Phosphatidylinositol 4,5-bisphosphate nuclear transport (diffusion) (reversible)
   Phosphatidylinositol 4,5-Bisphosphate [nucleus] → Phosphatidylinositol 4,5-Bisphosphate [cytoplasm]

116. Phosphatidylinositol 4-phosphate nuclear transport (diffusion)
   1-Phosphatidyl-1D-Myo-Inositol 4-Phosphate [cytoplasm] → 1-Phosphatidyl-1D-Myo-Inositol 4-Phosphate [nucleus]

117. Phosphatidylinositol 4-phosphate nuclear transport (diffusion) (reversible)
   1-Phosphatidyl-1D-Myo-Inositol 4-Phosphate [nucleus] → 1-Phosphatidyl-1D-Myo-Inositol 4-Phosphate [cytoplasm]

118. Phosphatidylinositol nuclear transport (diffusion)
   1-Phosphatidyl-1D-Myo-Inositol [cytoplasm] → 1-Phosphatidyl-1D-Myo-Inositol [nucleus]

119. Phosphatidylinositol nuclear transport (diffusion) (reversible)
   1-Phosphatidyl-1D-Myo-Inositol [nucleus] → 1-Phosphatidyl-1D-Myo-Inositol [cytoplasm]

120. Phosphatidate transport, nuclear
   Phosphatidate [cytoplasm] → Phosphatidate [nucleus]

121. Phosphatidate transport, nuclear (reversible)
   Phosphatidate [nucleus] → Phosphatidate [cytoplasm]

122. 5-diphosphatidylinositol pentakisphosphate nuclear transport (diffusion)
   5-Diphosphoinositol Pentakisphosphate [cytoplasm] → 5-Diphosphoinositol Pentakisphosphate [nucleus]

123. 5-diphosphatidylinositol pentakisphosphate nuclear transport (diffusion) (reversible)
   5-Diphosphoinositol Pentakisphosphate [nucleus] → 5-Diphosphoinositol Pentakisphosphate [cytoplasm]

124. Retinoate transport, nuclear
   All-Trans-Retinoate [cytoplasm] → All-Trans-Retinoate [nucleus]

125. Retinoate transport, nuclear (reversible)
   All-Trans-Retinoate [nucleus] → All-Trans-Retinoate [cytoplasm]

126. 13-cis-retinoic acid transport, nuclear
   13-Cis-Retinoate [cytoplasm] → 13-Cis-Retinoate [nucleus]

127. 13-cis-retinoic acid transport, nuclear (reversible)
   13-Cis-Retinoate [nucleus] → 13-Cis-Retinoate [cytoplasm]

128. Sphinganine Intracellular Transport
   Sphinganine [cytoplasm] → Sphinganine [nucleus]

129. Sphinganine Intracellular Transport (reversible)
   Sphinganine [nucleus] → Sphinganine [cytoplasm]

130. Sphingosine Intracellular Transport
   Sphingosine [cytoplasm] → Sphingosine [nucleus]

131. Sphingosine Intracellular Transport (reversible)
   Sphingosine [nucleus] → Sphingosine [cytoplasm]

132. UTP diffusion in nucleus
   Uridine-5'-TrIphosphate [cytoplasm] → Uridine-5'-TrIphosphate [nucleus]

133. UTP diffusion in nucleus (reversible)
   Uridine-5'-TrIphosphate [nucleus] → Uridine-5'-TrIphosphate [cytoplasm]

134. Uridine  transport in nucleus
   Uridine [cytoplasm] → Uridine [nucleus]

135. Uridine  transport in nucleus (reversible)
   Uridine [nucleus] → Uridine [cytoplasm]

Genes: Ptgs2, Ptgs1, Slc29a1, Slc29a2

Subsystem: Transport, nuclear